One subsystem of SRR9205944.asm1 (Gibbons-Lab/2021_microbiome_course_data), a genome-scale metabolic model of an organism or community that the file does not name: 19 reactions and 16 genes.
The model file names no subsystems; reactions are grouped by the subsystem or pathway that their identifiers have in BiGG, VMH, KEGG or MetaCyc, so a group may be only a fragment of its pathway.

- Allantoate + H2O ⇌ (-)-Ureidoglycolate + Urea in the cytosol. Allantoate amidinohydrolase  reversible (EC 3.5.3.4), no gene assigned.
- N-Formyl-L-glutamate + H2O → Formate + L-Glutamate + H+ in the cytosol. N Formyl L glutamate amidohydrolase, no gene assigned.
- L-Glutamate + 3-(Imidazol-4-yl)-2-oxopropyl phosphate → 2-Oxoglutarate + L-Histidinol phosphate in the cytosol. Histidinol-phosphate transaminase (EC 2.6.1.9), encoded by k141_113_62 or k141_48_131 or (k141_48_131 and k141_59_11).
- H2O + L-Histidinol phosphate → L-Histidinol + Phosphate in the cytosol. Histidinol-phosphatase (EC 3.1.3.15), encoded by k141_113_61 or k141_89_42.
- H2O + L-Histidinol + 2 NAD+ → 3 H+ + L-Histidine + 2 NADH in the cytosol. Histidinol dehydrogenase, cytosol (EC 1.1.1.23), encoded by k141_113_63.
- L-Histidine → Ammonium + Urocanate in the cytosol. Histidase r (EC 4.3.1.3), encoded by k141_133_15.
- H2O + Urocanate → 4-Imidazolone-5-propanoate in the cytosol. Urocanase (EC 4.2.1.49), encoded by k141_133_19.
- 4-Imidazolone-5-propanoate + H2O → N-Formimidoyl-L-glutamate in the cytosol. Imidazolonepropionase (EC 3.5.2.7), encoded by k141_133_17.
- N-Formimidoyl-L-glutamate + 5,6,7,8-Tetrahydrofolate → 5-Formiminotetrahydrofolate + L-Glutamate in the cytosol. Formimidoyltransferase cyclodeaminase (EC 2.1.2.5, 4.3.1.4), encoded by k141_133_18.
- H2O + L-Histidinol + 2 NAD+ → 3 H+ + L-Histidine + 2 NADH in the cytosol. Histidinol dehydrogenase (EC 1.1.1.23), encoded by k141_113_63.
- L-Histidinol + NAD+ ⇌ H+ + L-histidinal + NADH in the cytosol. Histidinol dehydrogenase step (Histidinal forming), encoded by k141_113_63.
- H2O + L-histidinal + NAD+ → 2 H+ + L-Histidine + NADH in the cytosol. Histidinol dehydrogenase (histidine forming), encoded by k141_113_63.
- ATP + Alpha-D-Ribose 5-phosphate ⇌ AMP + H+ + 5-Phospho-alpha-D-ribose 1-diphosphate in the cytosol. Phosphoribosylpyrophosphate synthetase (EC 2.7.6.1), encoded by k141_112_60.
- ATP + 5-Phospho-alpha-D-ribose 1-diphosphate → Diphosphate + 1-(5-Phosphoribosyl)-ATP in the cytosol. ATP phosphoribosyltransferase (EC 2.4.2.17), encoded by k141_113_64.
- H2O + 1-(5-Phosphoribosyl)-ATP → H+ + Diphosphate + 1-(5-Phosphoribosyl)-AMP in the cytosol. Phosphoribosyl-ATP pyrophosphatase (EC 3.6.1.31), encoded by k141_113_63 or k141_48_134 or k141_96_75.
- H2O + 1-(5-Phosphoribosyl)-AMP → 1-(5-Phosphoribosyl)-5-[(5-phosphoribosylamino)methylideneamino]imidazole-4-carboxamide in the cytosol. Phosphoribosyl-AMP cyclohydrolase (EC 3.5.4.19), encoded by k141_113_63 or k141_48_134.
- 1-(5-Phosphoribosyl)-5-[(5-phosphoribosylamino)methylideneamino]imidazole-4-carboxamide ⇌ 5-[(5-phospho-1-deoxyribulos-1-ylamino)methylideneamino]-1-(5-phosphoribosyl)imidazole-4-carboxamide in the cytosol. 1-(5-phosphoribosyl)-5-[(5-phosphoribosylamino)methylideneamino)imidazole-4-carboxamide isomerase (EC 5.3.1.16), encoded by k141_48_132.
- L-Glutamine + 5-[(5-phospho-1-deoxyribulos-1-ylamino)methylideneamino]-1-(5-phosphoribosyl)imidazole-4-carboxamide → 5-Amino-1-(5-Phospho-D-ribosyl)imidazole-4-carboxamide + D-erythro-1-(Imidazol-4-yl)glycerol 3-phosphate + L-Glutamate + H+ in the cytosol. Imidazole-glycerol-3-phosphate synthase (EC 2.4.2.-, 4.1.3.-), encoded by k141_48_131 or k141_48_133 or (k141_48_131 and k141_48_133).
- D-erythro-1-(Imidazol-4-yl)glycerol 3-phosphate → H2O + 3-(Imidazol-4-yl)-2-oxopropyl phosphate in the cytosol. Imidazoleglycerol-phosphate dehydratase (EC 4.2.1.19), encoded by k141_113_61.

Genes: k141_113_64, k141_133_18, k141_113_63, k141_133_15, k141_113_61, k141_89_42, k141_113_62, k141_48_131, k141_59_11, k141_48_133, k141_133_17, k141_48_134, k141_96_75, k141_48_132, k141_112_60, k141_133_19

Subsystem: Histidine metabolism